A KEGG organism pathway
Organism: Glaciihabitans sp. INWT7 (Prokaryotes > Bacteria > Actinomycetota > Glaciihabitans)
Projected from a reference pathway through KEGG orthologs, so not all of it need apply to this organism.

Reaction sequence 1:
1. GTP => 2,5-Diamino-6-(5-phospho-D-ribosylamino)pyrimidin-4(3H)-one. GTP + 4 H2O <=> Formate + 2,5-Diamino-6-(5-phospho-D-ribosylamino)pyrimidin-4(3H)-one + 2 Orthophosphate (R00425, EC 3.5.4.25). Catalysed by 3,4-dihydroxy 2-butanone 4-phosphate synthase / GTP cyclohydrolase II: ribB (F1C58_02700).
2. 2,5-Diamino-6-(5-phospho-D-ribosylamino)pyrimidin-4(3H)-one => 5-Amino-6-(5'-phosphoribosylamino)uracil. 2,5-Diamino-6-(5-phospho-D-ribosylamino)pyrimidin-4(3H)-one + H2O <=> 5-Amino-6-(5'-phosphoribosylamino)uracil + Ammonia (R03459, EC 3.5.4.26). Catalysed by diaminohydroxyphosphoribosylaminopyrimidine deaminase / 5-amino-6-(5-phosphoribosylamino)uracil reductase: ribD (F1C58_02710).
3. 5-Amino-6-(5'-phosphoribosylamino)uracil => 5-Amino-6-(5'-phospho-D-ribitylamino)uracil. 5-Amino-6-(5'-phospho-D-ribitylamino)uracil + NADP+ <=> 5-Amino-6-(5'-phosphoribosylamino)uracil + NADPH + H+ (R03458, EC 1.1.1.193). Catalysed by diaminohydroxyphosphoribosylaminopyrimidine deaminase / 5-amino-6-(5-phosphoribosylamino)uracil reductase: ribD.
4. 5-Amino-6-(5'-phospho-D-ribitylamino)uracil => 5-Amino-6-(1-D-ribitylamino)uracil. 5-Amino-6-(5'-phospho-D-ribitylamino)uracil + H2O <=> 5-Amino-6-(1-D-ribitylamino)uracil + Orthophosphate (R07280, EC 3.1.3.104). Catalysed by 5-amino-6-(5-phospho-D-ribitylamino)uracil phosphatase: F1C58_00910.
5. New starting compound: D-Ribulose 5-phosphate => L-3,4-Dihydroxybutan-2-one 4-phosphate. D-Ribulose 5-phosphate <=> L-3,4-Dihydroxybutan-2-one 4-phosphate + Formate (R07281, EC 4.1.99.12). Catalysed by 3,4-dihydroxy 2-butanone 4-phosphate synthase / GTP cyclohydrolase II: ribB.
6. 5-Amino-6-(1-D-ribitylamino)uracil + L-3,4-Dihydroxybutan-2-one 4-phosphate => 6,7-Dimethyl-8-(D-ribityl)lumazine. 5-Amino-6-(1-D-ribitylamino)uracil + L-3,4-Dihydroxybutan-2-one 4-phosphate <=> 6,7-Dimethyl-8-(D-ribityl)lumazine + 2 H2O + Orthophosphate (R04457, EC 2.5.1.78). Catalysed by 6,7-dimethyl-8-ribityllumazine synthase: F1C58_02695.
7. 6,7-Dimethyl-8-(D-ribityl)lumazine => Riboflavin. 2 6,7-Dimethyl-8-(D-ribityl)lumazine <=> Riboflavin + 5-Amino-6-(1-D-ribitylamino)uracil (R00066, EC 2.5.1.9). Catalysed by riboflavin synthase: F1C58_02705.
8. Riboflavin => FMN. ATP + Riboflavin <=> ADP + FMN (R00549, EC 2.7.1.26). Catalysed by riboflavin kinase / FMN adenylyltransferase: F1C58_05830.
9. FMN => FAD. ATP + FMN <=> Diphosphate + FAD (R00161, EC 2.7.7.2). Catalysed by riboflavin kinase / FMN adenylyltransferase: F1C58_05830.

Reaction sequence 2:
1. UMP <=> UDP. ATP + UMP <=> ADP + UDP (R00158, EC 2.7.4.22). Catalysed by uridylate kinase: F1C58_10960.
2. UDP <=> UTP. ATP + UDP <=> ADP + UTP (R00156, EC 2.7.4.6). Catalysed by nucleoside-diphosphate kinase: F1C58_09735.
3. UTP => CTP. ATP + UTP + Ammonia <=> ADP + Orthophosphate + CTP (R00571, EC 6.3.4.2). Catalysed by CTP synthase: F1C58_06360. Alternatively: ATP + UTP + L-Glutamine + H2O <=> ADP + Orthophosphate + CTP + L-Glutamate (R00573, EC 6.3.4.2). Catalysed by CTP synthase: F1C58_06360.
4. CTP <=> CDP. ATP + CDP <=> ADP + CTP (R00570, EC 2.7.4.6). Catalysed by nucleoside-diphosphate kinase: F1C58_09735.

Reaction sequence 3:
1. Pantothenate => D-4'-Phosphopantothenate. ATP + Pantothenate <=> ADP + D-4'-Phosphopantothenate (R03018, EC 2.7.1.33). Catalysed by type I pantothenate kinase: F1C58_14075.
2. D-4'-Phosphopantothenate => (R)-4'-Phosphopantothenoyl-L-cysteine. CTP + D-4'-Phosphopantothenate + L-Cysteine <=> CMP + Diphosphate + (R)-4'-Phosphopantothenoyl-L-cysteine (R04231, EC 6.3.2.5). Catalysed by phosphopantothenoylcysteine decarboxylase / phosphopantothenate---cysteine ligase: coaBC (F1C58_08145).
3. (R)-4'-Phosphopantothenoyl-L-cysteine => Pantetheine 4'-phosphate. (R)-4'-Phosphopantothenoyl-L-cysteine <=> Pantetheine 4'-phosphate + CO2 (R03269, EC 4.1.1.36). Catalysed by phosphopantothenoylcysteine decarboxylase / phosphopantothenate---cysteine ligase: coaBC.
4. Pantetheine 4'-phosphate => Dephospho-CoA. ATP + Pantetheine 4'-phosphate <=> Diphosphate + Dephospho-CoA (R03035, EC 2.7.7.3). Catalysed by pantetheine-phosphate adenylyltransferase: coaD (F1C58_11335).
5. Dephospho-CoA => CoA. ATP + Dephospho-CoA <=> ADP + CoA (R00130, EC 2.7.1.24). Catalysed by dephospho-CoA kinase: F1C58_07925.

Reaction sequence 4:
1. IMP => N6-(1,2-Dicarboxyethyl)-AMP. GTP + IMP + L-Aspartate <=> GDP + Orthophosphate + N6-(1,2-Dicarboxyethyl)-AMP (R01135, EC 6.3.4.4). Catalysed by adenylosuccinate synthase: F1C58_15300.
2. N6-(1,2-Dicarboxyethyl)-AMP => AMP. N6-(1,2-Dicarboxyethyl)-AMP <=> Fumarate + AMP (R01083, EC 4.3.2.2). Catalysed by adenylosuccinate lyase: purB (F1C58_15955).
3. AMP => ADP. ATP + AMP <=> 2 ADP (R00127, EC 2.7.4.3). Catalysed by adenylate kinase: F1C58_14145.
4. ADP => ATP. ATP + NDP <=> ADP + Nucleoside triphosphate (R00331, EC 2.7.4.6). Catalysed by nucleoside-diphosphate kinase: F1C58_09735.

Reaction sequence 5:
1. Octanoyl-[acp] => [Lipoyl-carrier protein E2]-N6-octanoyl-L-lysine. Octanoyl-[acp] + Lipoyl-carrier protein E2 <=> [Lipoyl-carrier protein E2]-N6-octanoyl-L-lysine + Acyl-carrier protein (R12427, EC 2.3.1.181). Catalysed by lipoyl(octanoyl) transferase: lipB (F1C58_11150).
2. [Lipoyl-carrier protein E2]-N6-octanoyl-L-lysine => Enzyme N6-(dihydrolipoyl)lysine. [Lipoyl-carrier protein E2]-N6-octanoyl-L-lysine + [Fe-S] cluster scaffold protein carrying a [4Fe-4S]2+ cluster + 2 S-Adenosyl-L-methionine + 2 Reduced [2Fe-2S] ferredoxin + 8 H+ <=> Enzyme N6-(dihydrolipoyl)lysine + [Fe-S] cluster scaffold protein + 2 Hydrogen sulfide + 4 Fe2+ + 2 L-Methionine + 2 5'-Deoxyadenosine + 2 Oxidized [2Fe-2S] ferredoxin (R12423, EC 2.8.1.8). Catalysed by lipoyl synthase: lipA (F1C58_11145).
3. From the substrate of step 1: Octanoyl-[acp] => [Glycine cleavage system H]-N6-octanoyl-L-lysine. Octanoyl-[acp] + Glycine cleavage system H <=> [Glycine cleavage system H]-N6-octanoyl-L-lysine + Acyl-carrier protein (R12428, EC 2.3.1.181). Catalysed by lipoyl(octanoyl) transferase: lipB.
4. [Glycine cleavage system H]-N6-octanoyl-L-lysine => Dihydrolipoylprotein. [Glycine cleavage system H]-N6-octanoyl-L-lysine + [Fe-S] cluster scaffold protein carrying a [4Fe-4S]2+ cluster + 2 S-Adenosyl-L-methionine + 2 Reduced [2Fe-2S] ferredoxin + 8 H+ <=> Dihydrolipoylprotein + [Fe-S] cluster scaffold protein + 2 Hydrogen sulfide + 4 Fe2+ + 2 L-Methionine + 2 5'-Deoxyadenosine + 2 Oxidized [2Fe-2S] ferredoxin (R12424, EC 2.8.1.8). Catalysed by lipoyl synthase: lipA.

Reaction sequence 6 (genes listed for only part of it):
1. L-Glutamate => L-Glutamyl-tRNA(Glu). tRNA(Glu) + L-Glutamate + ATP <=> L-Glutamyl-tRNA(Glu) + Diphosphate + AMP (R05578, EC 6.1.1.17). Catalysed by glutamyl-tRNA synthetase: F1C58_03765.
2. L-Glutamyl-tRNA(Glu) => (S)-4-Amino-5-oxopentanoate. L-Glutamyl-tRNA(Glu) + NADPH + H+ <=> (S)-4-Amino-5-oxopentanoate + tRNA(Glu) + NADP+ (R04109, EC 1.2.1.70). Catalysed by glutamyl-tRNA reductase: F1C58_00425.
3. (S)-4-Amino-5-oxopentanoate => 5-Aminolevulinate. 5-Aminolevulinate <=> (S)-4-Amino-5-oxopentanoate (R02272, EC 5.4.3.8). Catalysed by glutamate-1-semialdehyde 2,1-aminomutase: hemL (F1C58_00480), F1C58_05705.
4. 5-Aminolevulinate => Porphobilinogen. 2 5-Aminolevulinate <=> Porphobilinogen + 2 H2O (R00036, EC 4.2.1.24). Catalysed by porphobilinogen synthase: hemB (F1C58_00475).
5. Porphobilinogen => Hydroxymethylbilane. 4 Porphobilinogen + H2O <=> Hydroxymethylbilane + 4 Ammonia (R00084, EC 2.5.1.61). Catalysed by hydroxymethylbilane synthase: hemC (F1C58_00465).
6. Hydroxymethylbilane => Uroporphyrinogen III. Hydroxymethylbilane <=> Uroporphyrinogen III + H2O (R03165, EC 4.2.1.75). Catalysed by uroporphyrinogen-III synthase: F1C58_00470.
7. Uroporphyrinogen III => Coproporphyrinogen III. Uroporphyrinogen III <=> Coproporphyrinogen III + 4 CO2 (R03197, EC 4.1.1.37). Catalysed by uroporphyrinogen decarboxylase: hemE (F1C58_00430).
8. Coproporphyrinogen III => Protoporphyrinogen IX. Reaction R03220 or R06895. No gene is listed for this step.
9. Protoporphyrinogen IX => Protoporphyrin. Protoporphyrinogen IX + 3 Oxygen <=> Protoporphyrin + 3 Hydrogen peroxide (R03222, EC 1.3.3.4). Catalysed by protoporphyrinogen/coproporphyrinogen III oxidase: F1C58_00435.
10. Protoporphyrin => Heme. Protoporphyrin + Fe2+ <=> Heme + 2 H+ (R00310, EC 4.98.1.1). Catalysed by protoporphyrin/coproporphyrin ferrochelatase: F1C58_00460.

Reaction sequence 7 (genes listed for only part of it):
1. L-Glutamyl-tRNA(Glu) => (S)-4-Amino-5-oxopentanoate. Reaction R04109 (F1C58_00425), as in step 2 of reaction sequence 6.
2. (S)-4-Amino-5-oxopentanoate => 5-Aminolevulinate. Reaction R02272 (hemL, F1C58_05705), as in step 3 of reaction sequence 6.
3. 5-Aminolevulinate => Porphobilinogen. Reaction R00036 (hemB), as in step 4 of reaction sequence 6.
4. Porphobilinogen => Hydroxymethylbilane. Reaction R00084 (hemC), as in step 5 of reaction sequence 6.
5. Hydroxymethylbilane => Uroporphyrinogen III. Reaction R03165 (F1C58_00470), as in step 6 of reaction sequence 6.
6. Uroporphyrinogen III => Coproporphyrinogen III. Reaction R03197 (hemE), as in step 7 of reaction sequence 6.
7. Coproporphyrinogen III => Coproporphyrin III. Coproporphyrinogen III + 3 Oxygen <=> Coproporphyrin III + 3 Hydrogen peroxide (R04178, EC 1.3.3.15). Catalysed by protoporphyrinogen/coproporphyrinogen III oxidase: F1C58_00435.
8. Coproporphyrin III => Fe-coproporphyrin III. Fe-coproporphyrin III + 2 H+ <=> Coproporphyrin III + Fe2+ (R11329, EC 4.99.1.9). Catalysed by protoporphyrin/coproporphyrin ferrochelatase: F1C58_00460.
9. Fe-coproporphyrin III => Heme. Reaction R11522. No gene is listed for this step.

Reaction sequence 8 (genes listed for only part of it):
1. Chorismate <=> Isochorismate (R01717, EC 5.4.4.2). Catalysed by menaquinone-specific isochorismate synthase: F1C58_01445.
2. Isochorismate => 2-Succinyl-5-enolpyruvyl-6-hydroxy-3-cyclohexene-1-carboxylate. Isochorismate + 2-Oxoglutarate <=> 2-Succinyl-5-enolpyruvyl-6-hydroxy-3-cyclohexene-1-carboxylate + CO2 (R08165, EC 2.2.1.9). Catalysed by 2-succinyl-5-enolpyruvyl-6-hydroxy-3-cyclohexene-1-carboxylate synthase: menD (F1C58_01435).
3. 2-Succinyl-5-enolpyruvyl-6-hydroxy-3-cyclohexene-1-carboxylate => (1R,6R)-6-Hydroxy-2-succinylcyclohexa-2,4-diene-1-carboxylate. Reaction R08166. No gene is listed for this step.
4. (1R,6R)-6-Hydroxy-2-succinylcyclohexa-2,4-diene-1-carboxylate => 2-Succinylbenzoate. 2-Succinylbenzoate + H2O <=> (1R,6R)-6-Hydroxy-2-succinylcyclohexa-2,4-diene-1-carboxylate (R04031, EC 4.2.1.113). Catalysed by o-succinylbenzoate synthase: F1C58_01400, menC (F1C58_02010).
5. 2-Succinylbenzoate => 2-Succinylbenzoyl-CoA. ATP + 2-Succinylbenzoate + CoA <=> AMP + Diphosphate + 2-Succinylbenzoyl-CoA (R04030, EC 6.2.1.26). Catalysed by o-succinylbenzoate---CoA ligase: F1C58_01415.
6. 2-Succinylbenzoyl-CoA => 1,4-Dihydroxy-2-naphthoyl-CoA. 2-Succinylbenzoyl-CoA <=> 1,4-Dihydroxy-2-naphthoyl-CoA + H2O (R07263, EC 4.1.3.36). Catalysed by naphthoate synthase: F1C58_00940.
7. 1,4-Dihydroxy-2-naphthoyl-CoA => 1,4-Dihydroxy-2-naphthoate. Reaction R07262. No gene is listed for this step.
8. 1,4-Dihydroxy-2-naphthoate + all-trans-Polyprenyl diphosphate => Demethylmenaquinol. all-trans-Polyprenyl diphosphate + 1,4-Dihydroxy-2-naphthoate <=> Demethylmenaquinol + Diphosphate + CO2 (R10757, EC 2.5.1.74). Catalysed by 1,4-dihydroxy-2-naphthoate polyprenyltransferase: F1C58_01420.
9. Demethylmenaquinol => Menaquinol. Demethylmenaquinol + S-Adenosyl-L-methionine <=> Menaquinol + S-Adenosyl-L-homocysteine (R09736, EC 2.1.1.163). Catalysed by demethylmenaquinone methyltransferase / 2-methoxy-6-polyprenyl-1,4-benzoquinol methylase: ubiE (F1C58_01450).

Reaction sequence 9:
1. L-Glutamine => Carbamoyl phosphate. 2 ATP + L-Glutamine + HCO3- + H2O <=> 2 ADP + Orthophosphate + L-Glutamate + Carbamoyl phosphate (R00575, EC 6.3.5.5). Catalysed by carbamoyl-phosphate synthase large subunit: F1C58_04525, carB (F1C58_08165); carbamoyl-phosphate synthase small subunit: carA (F1C58_08170).
2. Carbamoyl phosphate => N-Carbamoyl-L-aspartate. Carbamoyl phosphate + L-Aspartate <=> Orthophosphate + N-Carbamoyl-L-aspartate (R01397, EC 2.1.3.2). Catalysed by aspartate carbamoyltransferase catalytic subunit: F1C58_08185.
3. N-Carbamoyl-L-aspartate => (S)-Dihydroorotate. (S)-Dihydroorotate + H2O <=> N-Carbamoyl-L-aspartate (R01993, EC 3.5.2.3). Catalysed by dihydroorotase: F1C58_08180.
4. (S)-Dihydroorotate => Orotate. (S)-Dihydroorotate + Quinone <=> Orotate + Hydroquinone (R01868, EC 1.3.5.2). Catalysed by dihydroorotate dehydrogenase: F1C58_06785.
5. Orotate + 5-Phospho-alpha-D-ribose 1-diphosphate => Orotidine 5'-phosphate. Orotidine 5'-phosphate + Diphosphate <=> Orotate + 5-Phospho-alpha-D-ribose 1-diphosphate (R01870, EC 2.4.2.10). Catalysed by orotate phosphoribosyltransferase: F1C58_15350.
6. Orotidine 5'-phosphate => UMP. Orotidine 5'-phosphate <=> UMP + CO2 (R00965, EC 4.1.1.23). Catalysed by orotidine-5'-phosphate decarboxylase: pyrF (F1C58_08160).

Reaction sequence 10 (genes listed for only part of it):
1. L-Valine <=> 3-Methyl-2-oxobutanoic acid. L-Valine + 2-Oxoglutarate <=> 3-Methyl-2-oxobutanoic acid + L-Glutamate (R01214, EC 2.6.1.42). Catalysed by branched-chain amino acid aminotransferase: F1C58_03735.
2. 3-Methyl-2-oxobutanoic acid => 2-Dehydropantoate. 5,10-Methylenetetrahydrofolate + 3-Methyl-2-oxobutanoic acid + H2O <=> Tetrahydrofolate + 2-Dehydropantoate (R01226, EC 2.1.2.11). Catalysed by 3-methyl-2-oxobutanoate hydroxymethyltransferase: panB (F1C58_08665).
3. 2-Dehydropantoate => (R)-Pantoate. (R)-Pantoate + NADP+ <=> 2-Dehydropantoate + NADPH + H+ (R02472, EC 1.1.1.169). Catalysed by 2-dehydropantoate 2-reductase: F1C58_02115, F1C58_05800, F1C58_11135.
4. New starting compound: L-Aspartate => beta-Alanine. Reaction R00489. No gene is listed for this step.
5. (R)-Pantoate + beta-Alanine => Pantothenate. ATP + (R)-Pantoate + beta-Alanine <=> AMP + Diphosphate + Pantothenate (R02473, EC 6.3.2.1). Catalysed by pantoate--beta-alanine ligase: F1C58_14720.

Reaction sequence 11 (genes listed for only part of it):
1. 5-Amino-6-(1-D-ribitylamino)uracil => 5-Amino-5-(4-hydroxybenzyl)-6-(D-ribitylimino)-5,6-dihydrouracil. Reaction R12161. No gene is listed for this step.
2. 5-Amino-5-(4-hydroxybenzyl)-6-(D-ribitylimino)-5,6-dihydrouracil => 7,8-Didemethyl-8-hydroxy-5-deazariboflavin. Reaction R12162. No gene is listed for this step.
3. New starting compound: (2S)-2-Phospholactate => (2S)-Lactyl-2-diphospho-5'-guanosine. (2S)-2-Phospholactate + GTP <=> (2S)-Lactyl-2-diphospho-5'-guanosine + Diphosphate (R09397, EC 2.7.7.68). Catalysed by 2-phospho-L-lactate/phosphoenolpyruvate guanylyltransferase: cofC (F1C58_11310).
4. (2S)-Lactyl-2-diphospho-5'-guanosine + 7,8-Didemethyl-8-hydroxy-5-deazariboflavin => Coenzyme F420-0. 7,8-Didemethyl-8-hydroxy-5-deazariboflavin + (2S)-Lactyl-2-diphospho-5'-guanosine <=> Coenzyme F420-0 + GMP (R09398, EC 2.7.8.28). Catalysed by LPPG:FO 2-phospho-L-lactate transferase: F1C58_11305.
5. Coenzyme F420-0 => Coenzyme F420-1. Coenzyme F420-0 + GTP + L-Glutamate <=> Coenzyme F420-1 + GDP + Orthophosphate (R09399, EC 6.3.2.31). Catalysed by coenzyme F420-0:L-glutamate ligase / coenzyme F420-1:gamma-L-glutamate ligase: F1C58_11315.
6. Coenzyme F420-1 => Coenzyme F420. Coenzyme F420-1 + GTP + L-Glutamate <=> Coenzyme F420 + GDP + Orthophosphate (R09400, EC 6.3.2.34). Catalysed by coenzyme F420-0:L-glutamate ligase / coenzyme F420-1:gamma-L-glutamate ligase: F1C58_11315.

Reaction sequence 12 (genes listed for only part of it):
1. GTP => (8S)-3',8-Cyclo-7,8-dihydroguanosine 5'-triphosphate. GTP + S-Adenosyl-L-methionine + Reduced acceptor <=> (8S)-3',8-Cyclo-7,8-dihydroguanosine 5'-triphosphate + 5'-Deoxyadenosine + L-Methionine + Acceptor (R09394, EC 4.1.99.22). Catalysed by GTP 3',8-cyclase: moaA (F1C58_03455).
2. (8S)-3',8-Cyclo-7,8-dihydroguanosine 5'-triphosphate => Precursor Z. (8S)-3',8-Cyclo-7,8-dihydroguanosine 5'-triphosphate + H2O <=> Precursor Z + Diphosphate (R11372, EC 4.6.1.17). Catalysed by cyclic pyranopterin monophosphate synthase: F1C58_03480.
3. Precursor Z => Molybdopterin. Precursor Z + 2 Thiocarboxy-[sulfur-carrier protein] <=> Molybdopterin + 2 Sulfur-carrier protein (R09395, EC 2.8.1.12). Catalysed by molybdopterin synthase catalytic subunit: F1C58_03475.
4. Molybdopterin => Adenylated molybdopterin. Reaction R09726. No gene is listed for this step.
5. Adenylated molybdopterin => Molybdoenzyme molybdenum cofactor. Adenylated molybdopterin + Molybdate <=> Molybdoenzyme molybdenum cofactor + AMP + H2O (R09735, EC 2.10.1.1). Catalysed by molybdopterin molybdotransferase: F1C58_03485, F1C58_08110.

Reaction sequence 13 (genes listed for only part of it):
1. Tetrahydrofolate => 5,10-Methylenetetrahydrofolate. 5,10-Methylenetetrahydrofolate + Glycine + H2O <=> Tetrahydrofolate + L-Serine (R00945, EC 2.1.2.1). Catalysed by glycine hydroxymethyltransferase: F1C58_13730.
2. 5,10-Methylenetetrahydrofolate <=> 5,10-Methenyltetrahydrofolate. 5,10-Methylenetetrahydrofolate + NADP+ <=> 5,10-Methenyltetrahydrofolate + NADPH (R01220, EC 1.5.1.5). Catalysed by methylenetetrahydrofolate dehydrogenase (NADP+) / methenyltetrahydrofolate cyclohydrolase: F1C58_13725.
3. 5,10-Methenyltetrahydrofolate <=> 10-Formyltetrahydrofolate. 5,10-Methenyltetrahydrofolate + H2O <=> 10-Formyltetrahydrofolate + H+ (R01655, EC 3.5.4.9). Catalysed by methylenetetrahydrofolate dehydrogenase (NADP+) / methenyltetrahydrofolate cyclohydrolase: F1C58_13725.
4. 10-Formyltetrahydrofolate => Tetrahydrofolate. Reaction R00943. No gene is listed for this step.

Further reactions:
- Malonyl-[acp] methyl ester => 3-Ketoglutaryl-[acp] methyl ester. Malonyl-[acp] methyl ester + Malonyl-[acyl-carrier protein] <=> 3-Ketoglutaryl-[acp] methyl ester + CO2 + Acyl-carrier protein (R10115, EC 2.3.1.179). Catalysed by 3-oxoacyl-[acyl-carrier-protein] synthase II: F1C58_08820.
- 3-Ketoglutaryl-[acp] methyl ester => 3-Hydroxyglutaryl-[acp] methyl ester. 3-Ketoglutaryl-[acp] methyl ester + NADPH + H+ <=> 3-Hydroxyglutaryl-[acp] methyl ester + NADP+ (R10116, EC 1.1.1.100). Catalysed by 3-oxoacyl-[acyl-carrier protein] reductase: F1C58_07750, F1C58_09440.
- Glutaryl-[acp] methyl ester => 3-Ketopimeloyl-[acp] methyl ester. Glutaryl-[acp] methyl ester + Malonyl-[acyl-carrier protein] <=> 3-Ketopimeloyl-[acp] methyl ester + CO2 + Acyl-carrier protein (R10119, EC 2.3.1.179). Catalysed by 3-oxoacyl-[acyl-carrier-protein] synthase II: F1C58_08820.
- 3-Ketopimeloyl-[acp] methyl ester => 3-Hydroxypimeloyl-[acp] methyl ester. 3-Ketopimeloyl-[acp] methyl ester + NADPH + H+ <=> 3-Hydroxypimeloyl-[acp] methyl ester + NADP+ (R10120, EC 1.1.1.100). Catalysed by 3-oxoacyl-[acyl-carrier protein] reductase: F1C58_07750, F1C58_09440.
- Thiamin monophosphate => Thiamin diphosphate. ATP + Thiamin monophosphate <=> ADP + Thiamin diphosphate (R00617, EC 2.7.4.16). Catalysed by thiamine-monophosphate kinase: thiL (F1C58_11355).
- 2-Methoxy-6-all-trans-polyprenyl-1,4-benzoquinol => 5-Methoxy-2-methyl-3-(all-trans-polyprenyl)benzene-1,4-diol. S-Adenosyl-L-methionine + 2-Methoxy-6-all-trans-polyprenyl-1,4-benzoquinol <=> S-Adenosyl-L-homocysteine + 5-Methoxy-2-methyl-3-(all-trans-polyprenyl)benzene-1,4-diol (R09737, EC 2.1.1.201). Catalysed by demethylmenaquinone methyltransferase / 2-methoxy-6-polyprenyl-1,4-benzoquinol methylase: ubiE.
- L-Tryptophan => L-Formylkynurenine. L-Tryptophan + Oxygen <=> L-Formylkynurenine (R00678, EC 1.13.11.11). Catalysed by tryptophan 2,3-dioxygenase: F1C58_01045.
- 3-Hydroxy-L-kynurenine => 3-Hydroxyanthranilate. 3-Hydroxy-L-kynurenine + H2O <=> 3-Hydroxyanthranilate + L-Alanine (R02668, EC 3.7.1.3). Catalysed by kynureninase: F1C58_01035.
- Nicotinate D-ribonucleotide => Deamino-NAD+. ATP + Nicotinate D-ribonucleotide <=> Diphosphate + Deamino-NAD+ (R03005, EC 2.7.7.18). Catalysed by nicotinate-nucleotide adenylyltransferase: F1C58_09660.
- Deamino-NAD+ => NAD+. ATP + Deamino-NAD+ + L-Glutamine + H2O <=> AMP + Diphosphate + NAD+ + L-Glutamate (R00257, EC 6.3.5.1). Catalysed by NAD+ synthase (glutamine-hydrolysing): F1C58_08660.
- D-Fructose 6-phosphate => D-Mannose 6-phosphate. D-Mannose 6-phosphate <=> D-Fructose 6-phosphate (R00772, EC 5.3.1.8). Catalysed by mannose-6-phosphate isomerase: manA (F1C58_03110).
- 7,8-Dihydroneopterin => 6-(Hydroxymethyl)-7,8-dihydropterin. 7,8-Dihydroneopterin <=> Glycolaldehyde + 6-(Hydroxymethyl)-7,8-dihydropterin (R03504, EC 4.1.2.25). Catalysed by 7,8-dihydroneopterin aldolase/epimerase/oxygenase: folB (F1C58_14750).
- 6-(Hydroxymethyl)-7,8-dihydropterin => Dihydropteroate. 6-(Hydroxymethyl)-7,8-dihydropterin + 4-Aminobenzoate <=> Dihydropteroate + H2O (R03066, EC 2.5.1.15). Catalysed by dihydropteroate synthase: folP (F1C58_13355), folP (F1C58_14755).
- 6-Hydroxymethyl-7,8-dihydropterin diphosphate => Dihydropteroate. 6-Hydroxymethyl-7,8-dihydropterin diphosphate + 4-Aminobenzoate <=> Diphosphate + Dihydropteroate (R03067, EC 2.5.1.15). Catalysed by dihydropteroate synthase: folP.
- Dihydropteroate => Dihydrofolate. ATP + Dihydropteroate + L-Glutamate <=> ADP + Orthophosphate + Dihydrofolate (R02237, EC 6.3.2.12, 6.3.2.17). Catalysed by dihydrofolate synthase / folylpolyglutamate synthase: F1C58_09745.
- D-Glucose 1-phosphate => UDP-glucose. UTP + D-Glucose 1-phosphate <=> Diphosphate + UDP-glucose (R00289, EC 2.7.7.9). Catalysed by UTP--glucose-1-phosphate uridylyltransferase: galU (F1C58_13150).
- UDP-glucose => UDP-glucuronate. UDP-glucose + H2O + 2 NAD+ <=> UDP-glucuronate + 2 NADH + 2 H+ (R00286, EC 1.1.1.22). Catalysed by UDPglucose 6-dehydrogenase: F1C58_08635.
- L-Gulonate => L-Gulono-1,4-lactone. L-Gulono-1,4-lactone + H2O <=> L-Gulonate (R02933, EC 3.1.1.17). Catalysed by gluconolactonase: F1C58_12515.
- 2-Oxo-3-hydroxy-4-phosphobutanoate <=> O-Phospho-4-hydroxy-L-threonine. O-Phospho-4-hydroxy-L-threonine + 2-Oxoglutarate <=> 2-Oxo-3-hydroxy-4-phosphobutanoate + L-Glutamate (R05085, EC 2.6.1.52). Catalysed by phosphoserine aminotransferase: F1C58_13305.
- Pyridoxine phosphate => Pyridoxal phosphate. Pyridoxine phosphate + Oxygen <=> Hydrogen peroxide + Pyridoxal phosphate (R00278, EC 1.4.3.5). Catalysed by pyridoxamine 5'-phosphate oxidase: F1C58_03590, F1C58_05440, pdxH (F1C58_13750).
- Thiamin monophosphate => Thiamine. Thiamin monophosphate + H2O <=> Thiamine + Orthophosphate (R02135, EC 3.1.3.1). Catalysed by alkaline phosphatase: F1C58_03470.
- 3-Aminopropanal => beta-Alanine. 3-Aminopropanal + NAD+ + H2O <=> beta-Alanine + NADH + H+ (R00904, EC 1.2.1.3). Catalysed by aldehyde dehydrogenase (NAD+): F1C58_05855.
- D-Ribose 5-phosphate + D-Glyceraldehyde 3-phosphate + L-Glutamine => Pyridoxal phosphate. D-Ribose 5-phosphate + D-Glyceraldehyde 3-phosphate + L-Glutamine <=> Pyridoxal phosphate + L-Glutamate + 3 H2O + Orthophosphate (R10089, EC 4.3.3.6). Catalysed by pyridoxal 5'-phosphate synthase pdxS subunit: pdxS (F1C58_08340); pyridoxal 5'-phosphate synthase pdxT subunit: pdxT (F1C58_08335).
- 7,8-Dihydroneopterin 3'-triphosphate => 7,8-Dihydroneopterin. 7,8-Dihydroneopterin 3'-triphosphate + 3 H2O <=> 7,8-Dihydroneopterin + 3 Orthophosphate (R04620, EC 3.1.3.1). Catalysed by alkaline phosphatase: F1C58_03470.
- Chorismate => 4-Amino-4-deoxychorismate. Chorismate + L-Glutamine <=> 4-Amino-4-deoxychorismate + L-Glutamate (R01716, EC 2.6.1.85). Catalysed by para-aminobenzoate synthetase component II: F1C58_00080; para-aminobenzoate synthetase component I: F1C58_09250.
- 4-Amino-4-deoxychorismate => 4-Aminobenzoate. 4-Amino-4-deoxychorismate <=> 4-Aminobenzoate + Pyruvate (R05553, EC 4.1.3.38). Catalysed by 4-amino-4-deoxychorismate lyase: F1C58_05920.
- Phylloquinone => Phylloquinol. Phylloquinone + NADH + H+ <=> Phylloquinol + NAD+ (R03816, EC 1.6.5.2). Catalysed by NAD(P)H dehydrogenase (quinone): F1C58_07585.
- Heme => Heme O. Heme + H2O + trans,trans-Farnesyl diphosphate <=> Heme O + Diphosphate (R07411, EC 2.5.1.141). Catalysed by heme o synthase: F1C58_07810.
- Heme O => Heme A. Heme O + H2O + 2 Acceptor <=> Heme A + 2 Reduced acceptor (R07412, EC 1.17.99.9). Catalysed by heme a synthase: F1C58_07805.
- GTP => 7,8-Dihydroneopterin 3'-triphosphate. GTP + H2O <=> 7,8-Dihydroneopterin 3'-triphosphate + Formate (R00424, EC 3.5.4.16). Catalysed by GTP cyclohydrolase IA: folE (F1C58_14760).
- Menaquinone => Menaquinol. Menaquinone + H+ + NADH <=> Menaquinol + NAD+ (R02964, EC 1.6.5.2). Catalysed by NAD(P)H dehydrogenase (quinone): F1C58_07585.
- NAD+ => NADP+. ATP + NAD+ <=> ADP + NADP+ (R00104, EC 2.7.1.23). Catalysed by NAD+ kinase: F1C58_12835.
- Tetrahydrofolate <=> THF-L-glutamate. ATP + Tetrahydrofolate + L-Glutamate <=> ADP + Orthophosphate + THF-L-glutamate (R00942, EC 6.3.2.17). Catalysed by dihydrofolate synthase / folylpolyglutamate synthase: F1C58_09745.
- Enzyme N6-(dihydrolipoyl)lysine <=> Enzyme N6-(lipoyl)lysine. Enzyme N6-(dihydrolipoyl)lysine + NAD+ <=> Enzyme N6-(lipoyl)lysine + NADH + H+ (R07618, EC 1.8.1.4). Catalysed by dihydrolipoyl dehydrogenase: lpdA (F1C58_08605).
- L-Methionine => S-Adenosyl-L-methionine. Orthophosphate + Diphosphate + S-Adenosyl-L-methionine <=> ATP + L-Methionine + H2O (R00177, EC 2.5.1.6). Catalysed by S-adenosylmethionine synthetase: F1C58_08140.
- Nicotinamide => Nicotinate. Nicotinamide + H2O <=> Nicotinate + Ammonia (R01268, EC 3.5.1.19). Catalysed by nicotinamidase/pyrazinamidase: F1C58_02640.
- Nicotinate => Nicotinate D-ribonucleotide. Nicotinate D-ribonucleotide + Diphosphate + ADP + Orthophosphate <=> Nicotinate + 5-Phospho-alpha-D-ribose 1-diphosphate + ATP + H2O + H+ (R01724, EC 6.3.4.21). Catalysed by nicotinate phosphoribosyltransferase: F1C58_04635.
- L-Cysteine => [Enzyme]-S-sulfanylcysteine. [Enzyme]-cysteine + L-Cysteine <=> [Enzyme]-S-sulfanylcysteine + L-Alanine (R07460, EC 2.8.1.7). Catalysed by cysteine desulfurase: F1C58_10855.
- Octanoic acid => [Lipoyl-carrier protein E2]-N6-octanoyl-L-lysine. ATP + Octanoic acid + Lipoyl-carrier protein E2 <=> [Lipoyl-carrier protein E2]-N6-octanoyl-L-lysine + AMP + Diphosphate (R12429, EC 6.3.1.20). Catalysed by lipoate---protein ligase: F1C58_00805.
- THF-polyglutamate <=> THF-polyglutamate. ATP + THF-polyglutamate(n) + L-Glutamate <=> ADP + Orthophosphate + THF-polyglutamate(n+1) (R04241, EC 6.3.2.17). Catalysed by dihydrofolate synthase / folylpolyglutamate synthase: F1C58_09745.

Other genes on the map:
- folK (F1C58_14745): 2-amino-4-hydroxy-6-hydroxymethyldihydropteridine diphosphokinase [K00950; EC 2.7.6.3]

Name of this pathway: Biosynthesis of cofactors - Glaciihabitans sp. INWT7
KEGG pathway gln01240
Class: Pathway map

Modules complete in this genome:
- Riboflavin biosynthesis, plants and bacteria, GTP => riboflavin/FMN/FAD (M00125)
- Adenine ribonucleotide biosynthesis, IMP => ADP,ATP (M00049)
- Pyrimidine ribonucleotide biosynthesis, UMP => UDP/UTP,CDP/CTP (M00052)
- Coenzyme A biosynthesis, pantothenate => CoA (M00120)
- Lipoic acid biosynthesis, plants and bacteria, octanoyl-ACP => dihydrolipoyl-E2/H (M00881)
- Pyridoxal phosphate biosynthesis, R5P + glyceraldehyde-3P + glutamine => pyridoxal-P (M00916)
